# Biosynthesis of secondary metabolites - Croceibacterium atlanticum (part 1 of 3)
KEGG pathway aay01110
Organism: Croceibacterium atlanticum (Prokaryotes > Bacteria > Alphaproteobacteria > Croceibacterium)
Genes are placed on KEGG's reference pathway by orthology. The organism may not use every step.
Class: Pathway map

## Valine/isoleucine biosynthesis, pyruvate => valine / 2-oxobutanoate => isoleucine (module M00019, complete in this genome)
1) Pyruvate <=> (S)-2-Acetolactate. (S)-2-Acetolactate + CO2 <=> 2 Pyruvate (R00226, EC 2.2.1.6). Catalysed by acetolactate synthase I/II/III large subunit: ilvB_1 (WYH_00396), ilvI (WYH_00456), alsS (WYH_02505), ilvB_2 (WYH_02642); acetolactate synthase I/III small subunit: ilvH (WYH_00395).
2) (S)-2-Acetolactate <=> 3-Hydroxy-3-methyl-2-oxobutanoic acid (R05071, EC 1.1.1.86). Catalysed by ketol-acid reductoisomerase: ilvC (WYH_00394).
3) 3-Hydroxy-3-methyl-2-oxobutanoic acid <=> (R)-2,3-Dihydroxy-3-methylbutanoate. (R)-2,3-Dihydroxy-3-methylbutanoate + NADP+ <=> 3-Hydroxy-3-methyl-2-oxobutanoic acid + NADPH + H+ (R04440, EC 1.1.1.86). Catalysed by ketol-acid reductoisomerase: ilvC.
* Alternative to steps 2-3: (S)-2-Acetolactate => (R)-2,3-Dihydroxy-3-methylbutanoate. (R)-2,3-Dihydroxy-3-methylbutanoate + NADP+ <=> (S)-2-Acetolactate + NADPH + H+ (R04439, EC 1.1.1.86). Catalysed by ketol-acid reductoisomerase: ilvC.
4) (R)-2,3-Dihydroxy-3-methylbutanoate <=> 3-Methyl-2-oxobutanoic acid. (R)-2,3-Dihydroxy-3-methylbutanoate <=> 3-Methyl-2-oxobutanoic acid + H2O (R04441, EC 4.2.1.9). Catalysed by dihydroxy-acid dehydratase: ilvD_1 (WYH_00672), ilvD_2 (WYH_01563).
5) 3-Methyl-2-oxobutanoic acid <=> L-Valine. L-Valine + 2-Oxoglutarate <=> 3-Methyl-2-oxobutanoic acid + L-Glutamate (R01214, EC 2.6.1.42). Catalysed by branched-chain amino acid aminotransferase: ilvE (WYH_01174).
6) New starting compound: 2-Oxobutanoate <=> (S)-2-Aceto-2-hydroxybutanoate. Pyruvate + 2-Oxobutanoate <=> (S)-2-Aceto-2-hydroxybutanoate + CO2 (R08648, EC 2.2.1.6). Catalysed by acetolactate synthase I/II/III large subunit: ilvB_1, ilvI, alsS, ilvB_2; acetolactate synthase I/III small subunit: ilvH.
7) (S)-2-Aceto-2-hydroxybutanoate <=> (R)-3-Hydroxy-3-methyl-2-oxopentanoate (R05069, EC 1.1.1.86). Catalysed by ketol-acid reductoisomerase: ilvC.
8) (R)-3-Hydroxy-3-methyl-2-oxopentanoate <=> (R)-2,3-Dihydroxy-3-methylpentanoate. (R)-2,3-Dihydroxy-3-methylpentanoate + NADP+ <=> (R)-3-Hydroxy-3-methyl-2-oxopentanoate + NADPH + H+ (R05068, EC 1.1.1.86). Catalysed by ketol-acid reductoisomerase: ilvC.
9) (R)-2,3-Dihydroxy-3-methylpentanoate <=> (S)-3-Methyl-2-oxopentanoic acid. (R)-2,3-Dihydroxy-3-methylpentanoate <=> (S)-3-Methyl-2-oxopentanoic acid + H2O (R05070, EC 4.2.1.9). Catalysed by dihydroxy-acid dehydratase: ilvD_1, ilvD_2.
10) (S)-3-Methyl-2-oxopentanoic acid <=> L-Isoleucine. L-Isoleucine + 2-Oxoglutarate <=> (S)-3-Methyl-2-oxopentanoic acid + L-Glutamate (R02199, EC 2.6.1.42). Catalysed by branched-chain amino acid aminotransferase: ilvE.

## Histidine biosynthesis, PRPP => histidine (module M00026, complete in this genome)
1) 5-Phospho-alpha-D-ribose 1-diphosphate <=> 1-(5-Phospho-D-ribosyl)-ATP. 1-(5-Phospho-D-ribosyl)-ATP + Diphosphate <=> ATP + 5-Phospho-alpha-D-ribose 1-diphosphate (R01071, EC 2.4.2.17). Catalysed by ATP phosphoribosyltransferase: hisG (WYH_01024); ATP phosphoribosyltransferase regulatory subunit: hisZ (WYH_03253).
2) 1-(5-Phospho-D-ribosyl)-ATP <=> Phosphoribosyl-AMP. 1-(5-Phospho-D-ribosyl)-ATP + H2O <=> Phosphoribosyl-AMP + Diphosphate (R04035, EC 3.6.1.31). Catalysed by phosphoribosyl-ATP pyrophosphohydrolase: hisE (WYH_03065).
3) Phosphoribosyl-AMP <=> 5-(5-Phospho-D-ribosylaminoformimino)-1-(5-phosphoribosyl)-imidazole-4-carboxamide. Phosphoribosyl-AMP + H2O <=> 5-(5-Phospho-D-ribosylaminoformimino)-1-(5-phosphoribosyl)-imidazole-4-carboxamide (R04037, EC 3.5.4.19). Catalysed by phosphoribosyl-AMP cyclohydrolase: WYH_00493.
4) 5-(5-Phospho-D-ribosylaminoformimino)-1-(5-phosphoribosyl)-imidazole-4-carboxamide <=> N-(5'-Phospho-D-1'-ribulosylformimino)-5-amino-1-(5''-phospho-D-ribosyl)-4-imidazolecarboxamide (R04640, EC 5.3.1.16). Catalysed by phosphoribosylformimino-5-aminoimidazole carboxamide ribotide isomerase: hisA (WYH_03062).
5) N-(5'-Phospho-D-1'-ribulosylformimino)-5-amino-1-(5''-phospho-D-ribosyl)-4-imidazolecarboxamide <=> D-erythro-1-(Imidazol-4-yl)glycerol 3-phosphate. N-(5'-Phospho-D-1'-ribulosylformimino)-5-amino-1-(5''-phospho-D-ribosyl)-4-imidazolecarboxamide + L-Glutamine <=> D-erythro-1-(Imidazol-4-yl)glycerol 3-phosphate + 1-(5'-Phosphoribosyl)-5-amino-4-imidazolecarboxamide + L-Glutamate (R04558, EC 4.3.2.10). Catalysed by imidazole glycerol-phosphate synthase subunit HisF: hisF (WYH_03064); imidazole glycerol-phosphate synthase subunit HisH: hisH1 (WYH_03061).
6) D-erythro-1-(Imidazol-4-yl)glycerol 3-phosphate <=> 3-(Imidazol-4-yl)-2-oxopropyl phosphate. D-erythro-1-(Imidazol-4-yl)glycerol 3-phosphate <=> 3-(Imidazol-4-yl)-2-oxopropyl phosphate + H2O (R03457, EC 4.2.1.19). Catalysed by imidazoleglycerol-phosphate dehydratase: hisB (WYH_03060).
7) 3-(Imidazol-4-yl)-2-oxopropyl phosphate <=> L-Histidinol phosphate. L-Histidinol phosphate + 2-Oxoglutarate <=> 3-(Imidazol-4-yl)-2-oxopropyl phosphate + L-Glutamate (R03243, EC 2.6.1.9). Catalysed by histidinol-phosphate aminotransferase: hisC (WYH_01738), hisC2 (WYH_02769).
8) L-Histidinol phosphate <=> L-Histidinol. L-Histidinol phosphate + H2O <=> L-Histidinol + Orthophosphate (R03013, EC 3.1.3.15). Catalysed by histidinol-phosphatase: hisN (WYH_02419).
9) L-Histidinol <=> L-Histidinal. L-Histidinol + NAD+ <=> L-Histidinal + NADH + H+ (R03012, EC 1.1.1.23). Catalysed by histidinol dehydrogenase: hisD (WYH_01025).
10) L-Histidinal <=> L-Histidine. L-Histidinal + H2O + NAD+ <=> L-Histidine + NADH + H+ (R01163, EC 1.1.1.23). Catalysed by histidinol dehydrogenase: hisD.

## Shikimate pathway, phosphoenolpyruvate + erythrose-4P => chorismate (module M00022, complete in this genome)
1) Phosphoenolpyruvate + D-Erythrose 4-phosphate <=> 2-Dehydro-3-deoxy-D-arabino-heptonate 7-phosphate. Phosphoenolpyruvate + D-Erythrose 4-phosphate + H2O <=> 2-Dehydro-3-deoxy-D-arabino-heptonate 7-phosphate + Orthophosphate (R01826, EC 2.5.1.54). Catalysed by 3-deoxy-7-phosphoheptulonate synthase: aroH (WYH_01212).
2) 2-Dehydro-3-deoxy-D-arabino-heptonate 7-phosphate <=> 3-Dehydroquinate. 2-Dehydro-3-deoxy-D-arabino-heptonate 7-phosphate <=> 3-Dehydroquinate + Orthophosphate (R03083, EC 4.2.3.4). Catalysed by 3-dehydroquinate synthase: aroB (WYH_00726).
3) 3-Dehydroquinate <=> 3-Dehydroshikimate. 3-Dehydroquinate <=> 3-Dehydroshikimate + H2O (R03084, EC 4.2.1.10). Catalysed by 3-dehydroquinate dehydratase II: aroQ (WYH_00883).
4) 3-Dehydroshikimate <=> Shikimate. Shikimate + NADP+ <=> 3-Dehydroshikimate + NADPH + H+ (R02413, EC 1.1.1.25). Catalysed by shikimate dehydrogenase: aroE (WYH_02297).
5) Shikimate <=> Shikimate 3-phosphate. ATP + Shikimate <=> ADP + Shikimate 3-phosphate (R02412, EC 2.7.1.71). Catalysed by shikimate kinase: aroK (WYH_00725).
6) Shikimate 3-phosphate <=> 5-O-(1-Carboxyvinyl)-3-phosphoshikimate. Phosphoenolpyruvate + Shikimate 3-phosphate <=> Orthophosphate + 5-O-(1-Carboxyvinyl)-3-phosphoshikimate (R03460, EC 2.5.1.19). Catalysed by 3-phosphoshikimate 1-carboxyvinyltransferase: aroA (WYH_00212).
7) 5-O-(1-Carboxyvinyl)-3-phosphoshikimate <=> Chorismate. 5-O-(1-Carboxyvinyl)-3-phosphoshikimate <=> Chorismate + Orthophosphate (R01714, EC 4.2.3.5). Catalysed by chorismate synthase: aroC (WYH_01631).

## Tryptophan biosynthesis, chorismate => tryptophan (module M00023, complete in this genome)
1) Chorismate <=> Anthranilate. Chorismate + Ammonia <=> Anthranilate + Pyruvate + H2O (R00985, EC 4.1.3.27). Catalysed by anthranilate synthase component I: trpE (WYH_00599); anthranilate synthase component II: trpG (WYH_00600). Alternatively: Chorismate + L-Glutamine <=> Anthranilate + Pyruvate + L-Glutamate (R00986, EC 4.1.3.27). Catalysed by anthranilate synthase component I: trpE; anthranilate synthase component II: trpG.
2) Anthranilate <=> N-(5-Phospho-D-ribosyl)anthranilate. N-(5-Phospho-D-ribosyl)anthranilate + Diphosphate <=> Anthranilate + 5-Phospho-alpha-D-ribose 1-diphosphate (R01073, EC 2.4.2.18). Catalysed by anthranilate phosphoribosyltransferase: trpD (WYH_00601).
3) N-(5-Phospho-D-ribosyl)anthranilate <=> 1-(2-Carboxyphenylamino)-1-deoxy-D-ribulose 5-phosphate (R03509, EC 5.3.1.24). Catalysed by phosphoribosylanthranilate isomerase: trpF (WYH_00191).
4) 1-(2-Carboxyphenylamino)-1-deoxy-D-ribulose 5-phosphate <=> Indoleglycerol phosphate. 1-(2-Carboxyphenylamino)-1-deoxy-D-ribulose 5-phosphate <=> Indoleglycerol phosphate + CO2 + H2O (R03508, EC 4.1.1.48). Catalysed by indole-3-glycerol phosphate synthase: trpC (WYH_00602).
5) Indoleglycerol phosphate <=> L-Tryptophan. L-Serine + Indoleglycerol phosphate <=> L-Tryptophan + D-Glyceraldehyde 3-phosphate + H2O (R02722, EC 4.2.1.20). Catalysed by tryptophan synthase alpha chain: trpA (WYH_00189); tryptophan synthase beta chain: trpB (WYH_00190).

## Threonine biosynthesis, aspartate => homoserine => threonine (module M00018, complete in this genome)
1) L-Aspartate <=> 4-Phospho-L-aspartate. ATP + L-Aspartate <=> ADP + 4-Phospho-L-aspartate (R00480, EC 2.7.2.4). Catalysed by aspartate kinase: ask (WYH_01937).
2) 4-Phospho-L-aspartate <=> L-Aspartate 4-semialdehyde. L-Aspartate 4-semialdehyde + Orthophosphate + NADP+ <=> 4-Phospho-L-aspartate + NADPH + H+ (R02291, EC 1.2.1.11). Catalysed by aspartate-semialdehyde dehydrogenase: asd2 (WYH_00226).
3) L-Aspartate 4-semialdehyde <=> L-Homoserine. L-Homoserine + NAD+ <=> L-Aspartate 4-semialdehyde + NADH + H+ (R01773, EC 1.1.1.3). Catalysed by homoserine dehydrogenase: hom (WYH_02415). Alternatively: L-Homoserine + NADP+ <=> L-Aspartate 4-semialdehyde + NADPH + H+ (R01775, EC 1.1.1.3). Catalysed by homoserine dehydrogenase: hom.
4) L-Homoserine <=> O-Phospho-L-homoserine. ATP + L-Homoserine <=> ADP + O-Phospho-L-homoserine (R01771, EC 2.7.1.39). Catalysed by homoserine kinase type II: thrB (WYH_01394).
5) O-Phospho-L-homoserine <=> L-Threonine. O-Phospho-L-homoserine + H2O <=> L-Threonine + Orthophosphate (R01466, EC 4.2.3.1). Catalysed by threonine synthase: thrC (WYH_01275).

## Lycopene biosynthesis, geranylgeranyl-PP => lycopene (module M00097, complete in this genome)
1) Geranylgeranyl diphosphate <=> Prephytoene diphosphate. 2 Geranylgeranyl diphosphate <=> Diphosphate + Prephytoene diphosphate (R02065, EC 2.5.1.32). Catalysed by 15-cis-phytoene synthase: crtB (WYH_03017).
2) Prephytoene diphosphate <=> 15-cis-Phytoene. Prephytoene diphosphate <=> Diphosphate + 15-cis-Phytoene (R04218, EC 2.5.1.32). Catalysed by 15-cis-phytoene synthase: crtB.
3) 15-cis-Phytoene <=> 15,9'-dicis-Phytofluene. Reaction R09653. No gene is listed for this step.
4) 15,9'-dicis-Phytofluene <=> 9,15,9'-tricis-zeta-Carotene. Reaction R09654. No gene is listed for this step.
5) 9,15,9'-tricis-zeta-Carotene <=> 9,9'-dicis-zeta-Carotene. Reaction R09655. No gene is listed for this step.
6) 9,9'-dicis-zeta-Carotene <=> 7,9,9'-tricis-Neurosporene. Reaction R09656. No gene is listed for this step.
7) 7,9,9'-tricis-Neurosporene <=> 7,9,7',9'-tetracis-Lycopene. Reaction R09658. No gene is listed for this step.
8) 7,9,7',9'-tetracis-Lycopene <=> Lycopene. Reaction R07512. No gene is listed for this step.
9) From the product of step 2: 15-cis-Phytoene <=> all-trans-Phytofluene. 15-cis-Phytoene + Acceptor <=> all-trans-Phytofluene + Reduced acceptor (R09692, EC 1.3.99.28, 1.3.99.29, 1.3.99.31). Catalysed by phytoene desaturase: crtI (WYH_03019).
10) all-trans-Phytofluene <=> all-trans-zeta-Carotene. all-trans-Phytofluene + Acceptor <=> all-trans-zeta-Carotene + Reduced acceptor (R04787, EC 1.3.99.28, 1.3.99.29, 1.3.99.31). Catalysed by phytoene desaturase: crtI.
11) all-trans-zeta-Carotene <=> all-trans-Neurosporene. all-trans-zeta-Carotene + Reduced acceptor + Oxygen <=> all-trans-Neurosporene + 2 H2O + Acceptor (R04798, EC 1.3.99.26, 1.3.99.28, 1.3.99.31). Catalysed by phytoene desaturase: crtI.
12) all-trans-Neurosporene <=> Lycopene. all-trans-Neurosporene + Reduced acceptor + Oxygen <=> Lycopene + Acceptor + 2 H2O (R04800, EC 1.3.99.26, 1.3.99.31). Catalysed by phytoene desaturase: crtI.

## Leucine biosynthesis, 2-oxoisovalerate => 2-oxoisocaproate (module M00432, complete in this genome)
1) 3-Methyl-2-oxobutanoic acid + Acetyl-CoA <=> alpha-Isopropylmalate. alpha-Isopropylmalate + CoA <=> Acetyl-CoA + 3-Methyl-2-oxobutanoic acid + H2O (R01213, EC 2.3.3.13). Catalysed by 2-isopropylmalate synthase: leuA (WYH_00392).
2) alpha-Isopropylmalate <=> (2R,3S)-3-Isopropylmalate. alpha-Isopropylmalate <=> 2-Isopropylmaleate + H2O (R03968, EC 4.2.1.33). Catalysed by 3-isopropylmalate/(R)-2-methylmalate dehydratase large subunit: leuC_1 (WYH_00010); 3-isopropylmalate/(R)-2-methylmalate dehydratase small subunit: leuD_1 (WYH_00007). Then: (2R,3S)-3-Isopropylmalate <=> 2-Isopropylmaleate + H2O (R04001, EC 4.2.1.33). Catalysed by 3-isopropylmalate/(R)-2-methylmalate dehydratase large subunit: leuC_1; 3-isopropylmalate/(R)-2-methylmalate dehydratase small subunit: leuD_1.
3) (2R,3S)-3-Isopropylmalate => 4-Methyl-2-oxopentanoate. (2R,3S)-3-Isopropylmalate + NAD+ <=> (2S)-2-Isopropyl-3-oxosuccinate + NADH + H+ (R04426, EC 1.1.1.85). Catalysed by 3-isopropylmalate dehydrogenase: leuB (WYH_01167). Then: 4-Methyl-2-oxopentanoate + CO2 <=> (2S)-2-Isopropyl-3-oxosuccinate (R01652). Non-enzymatic.

## Zeaxanthin biosynthesis, lycopene => beta-carotene => zeaxanthin (module M01045, complete in this genome)
1) Lycopene <=> gamma-Carotene (R05341, EC 5.5.1.19). Catalysed by lycopene beta-cyclase: WYH_03020.
2) gamma-Carotene <=> beta-Carotene (R03824, EC 5.5.1.19). Catalysed by lycopene beta-cyclase: WYH_03020.
3) beta-Carotene <=> beta-Cryptoxanthin. beta-Carotene + 2 Reduced ferredoxin + H+ + Oxygen <=> beta-Cryptoxanthin + 2 Oxidized ferredoxin + H2O (R07558, EC 1.14.15.24). Catalysed by beta-carotene 3-hydroxylase: WYH_00011.
4) beta-Cryptoxanthin <=> Zeaxanthin. beta-Cryptoxanthin + 2 Reduced ferredoxin + H+ + Oxygen <=> Zeaxanthin + 2 Oxidized ferredoxin + H2O (R07559, EC 1.14.15.24). Catalysed by beta-carotene 3-hydroxylase: WYH_00011.

## Phenylalanine biosynthesis, chorismate => phenylpyruvate => phenylalanine (module M00024, complete in this genome)
1) Chorismate <=> Prephenate (R01715, EC 5.4.99.5). Catalysed by chorismate mutase: tyrA (WYH_00869).
2) Prephenate <=> Phenylpyruvate. Prephenate <=> Phenylpyruvate + H2O + CO2 (R01373, EC 4.2.1.51). Catalysed by prephenate dehydratase: pheA (WYH_01609).
3) Phenylpyruvate <=> L-Phenylalanine. L-Phenylalanine + 2-Oxoglutarate <=> Phenylpyruvate + L-Glutamate (R00694, EC 2.6.1.1, 2.6.1.57, 2.6.1.9). Catalysed by aspartate aminotransferase: WYH_02082; histidinol-phosphate aminotransferase: hisC, hisC2; aromatic-amino-acid transaminase: aspC (WYH_02938).

## Tyrosine biosynthesis, chorismate => arogenate => tyrosine (module M00040, complete in this genome)
1) Chorismate <=> Prephenate. Reaction R01715 (tyrA), as in step 1 of module M00024.
2) Prephenate <=> L-Arogenate. Oxaloacetate + L-Arogenate <=> L-Aspartate + Prephenate (R01731, EC 2.6.1.57). Catalysed by aromatic-amino-acid transaminase: aspC.
3) L-Arogenate <=> L-Tyrosine. L-Arogenate + NAD+ <=> L-Tyrosine + CO2 + NADH + H+ (R00732, EC 1.3.1.43). Catalysed by cyclohexadieny/prephenate dehydrogenase: WYH_02768.

## Cysteine biosynthesis, serine => cysteine (module M00021, complete in this genome)
1) L-Serine <=> O-Acetyl-L-serine. L-Serine + Acetyl-CoA <=> O-Acetyl-L-serine + CoA (R00586, EC 2.3.1.30). Catalysed by serine O-acetyltransferase: cysE (WYH_01113).
2) O-Acetyl-L-serine + Hydrogen sulfide <=> L-Cysteine. O-Acetyl-L-serine + Hydrogen sulfide <=> L-Cysteine + Acetate (R00897, EC 2.5.1.47). Catalysed by cysteine synthase: cysK_1 (WYH_00497), cysK_2 (WYH_01356).

## Riboflavin biosynthesis, plants and bacteria, GTP => riboflavin/FMN/FAD (module M00125, partly present)
1) GTP <=> 2,5-Diamino-6-(5-phospho-D-ribosylamino)pyrimidin-4(3H)-one. GTP + 4 H2O <=> Formate + 2,5-Diamino-6-(5-phospho-D-ribosylamino)pyrimidin-4(3H)-one + 2 Orthophosphate (R00425, EC 3.5.4.25). Catalysed by GTP cyclohydrolase II: ribA (WYH_02088); 3,4-dihydroxy 2-butanone 4-phosphate synthase / GTP cyclohydrolase II: ribBA (WYH_00434).
2) 2,5-Diamino-6-(5-phospho-D-ribosylamino)pyrimidin-4(3H)-one <=> 5-Amino-6-(5'-phosphoribosylamino)uracil. 2,5-Diamino-6-(5-phospho-D-ribosylamino)pyrimidin-4(3H)-one + H2O <=> 5-Amino-6-(5'-phosphoribosylamino)uracil + Ammonia (R03459, EC 3.5.4.26). Catalysed by diaminohydroxyphosphoribosylaminopyrimidine deaminase / 5-amino-6-(5-phosphoribosylamino)uracil reductase: ribD (WYH_02942).
3) 5-Amino-6-(5'-phosphoribosylamino)uracil <=> 5-Amino-6-(5'-phospho-D-ribitylamino)uracil. 5-Amino-6-(5'-phospho-D-ribitylamino)uracil + NADP+ <=> 5-Amino-6-(5'-phosphoribosylamino)uracil + NADPH + H+ (R03458, EC 1.1.1.193). Catalysed by diaminohydroxyphosphoribosylaminopyrimidine deaminase / 5-amino-6-(5-phosphoribosylamino)uracil reductase: ribD.
4) 5-Amino-6-(5'-phospho-D-ribitylamino)uracil <=> 5-Amino-6-(1-D-ribitylamino)uracil. Reaction R07280. No gene is listed for this step.
5) New starting compound: D-Ribulose 5-phosphate <=> L-3,4-Dihydroxybutan-2-one 4-phosphate. D-Ribulose 5-phosphate <=> L-3,4-Dihydroxybutan-2-one 4-phosphate + Formate (R07281, EC 4.1.99.12). Catalysed by 3,4-dihydroxy 2-butanone 4-phosphate synthase / GTP cyclohydrolase II: ribBA.
6) 5-Amino-6-(1-D-ribitylamino)uracil + L-3,4-Dihydroxybutan-2-one 4-phosphate <=> 6,7-Dimethyl-8-(D-ribityl)lumazine. 5-Amino-6-(1-D-ribitylamino)uracil + L-3,4-Dihydroxybutan-2-one 4-phosphate <=> 6,7-Dimethyl-8-(D-ribityl)lumazine + 2 H2O + Orthophosphate (R04457, EC 2.5.1.78). Catalysed by 6,7-dimethyl-8-ribityllumazine synthase: ribH1 (WYH_00433).
7) 6,7-Dimethyl-8-(D-ribityl)lumazine <=> Riboflavin. 2 6,7-Dimethyl-8-(D-ribityl)lumazine <=> Riboflavin + 5-Amino-6-(1-D-ribitylamino)uracil (R00066, EC 2.5.1.9). Catalysed by riboflavin synthase: ribE (WYH_02941).
8) Riboflavin <=> FMN. ATP + Riboflavin <=> ADP + FMN (R00549, EC 2.7.1.26). Catalysed by riboflavin kinase / FMN adenylyltransferase: ribF (WYH_02376).
9) FMN <=> FAD. ATP + FMN <=> Diphosphate + FAD (R00161, EC 2.7.7.2). Catalysed by riboflavin kinase / FMN adenylyltransferase: ribF.

## Heme biosynthesis, plants and bacteria, glutamate => heme (module M00121, partly present)
1) L-Glutamate <=> L-Glutamyl-tRNA(Glu). tRNA(Glu) + L-Glutamate + ATP <=> L-Glutamyl-tRNA(Glu) + Diphosphate + AMP (R05578, EC 6.1.1.17). Catalysed by glutamyl-tRNA synthetase: gltX_1 (WYH_00609), gltX1 (WYH_02637).
2) L-Glutamyl-tRNA(Glu) <=> (S)-4-Amino-5-oxopentanoate. Reaction R04109. No gene is listed for this step.
3) (S)-4-Amino-5-oxopentanoate <=> 5-Aminolevulinate. Reaction R02272. No gene is listed for this step.
4) 5-Aminolevulinate <=> Porphobilinogen. 2 5-Aminolevulinate <=> Porphobilinogen + 2 H2O (R00036, EC 4.2.1.24). Catalysed by porphobilinogen synthase: hemB (WYH_02321).
5) Porphobilinogen <=> Hydroxymethylbilane. 4 Porphobilinogen + H2O <=> Hydroxymethylbilane + 4 Ammonia (R00084, EC 2.5.1.61). Catalysed by hydroxymethylbilane synthase: hemC (WYH_03234).
6) Hydroxymethylbilane <=> Uroporphyrinogen III. Hydroxymethylbilane <=> Uroporphyrinogen III + H2O (R03165, EC 4.2.1.75). Catalysed by uroporphyrinogen-III synthase: WYH_03235.
7) Uroporphyrinogen III <=> Coproporphyrinogen III. Uroporphyrinogen III <=> Coproporphyrinogen III + 4 CO2 (R03197, EC 4.1.1.37). Catalysed by uroporphyrinogen decarboxylase: hemE (WYH_02300).
8) Coproporphyrinogen III <=> Protoporphyrinogen IX. Coproporphyrinogen III + Oxygen <=> Protoporphyrinogen IX + 2 CO2 + 2 H2O (R03220, EC 1.3.3.3). Catalysed by coproporphyrinogen III oxidase: hemF (WYH_03080). Alternatively: Coproporphyrinogen III + 2 S-Adenosyl-L-methionine <=> Protoporphyrinogen IX + 2 CO2 + 2 L-Methionine + 2 5'-Deoxyadenosine (R06895, EC 1.3.98.3). Catalysed by oxygen-independent coproporphyrinogen III oxidase: hemN_2 (WYH_01043).
9) Protoporphyrinogen IX => Protoporphyrin. Protoporphyrinogen IX + 3 Acceptor <=> Protoporphyrin + 3 Reduced acceptor (R12605, EC 1.3.99.-). Catalysed by protoporphyrinogen IX oxidase: WYH_01675, WYH_02301.
10) Protoporphyrin <=> Heme. Protoporphyrin + Fe2+ <=> Heme + 2 H+ (R00310, EC 4.98.1.1). Catalysed by protoporphyrin/coproporphyrin ferrochelatase: hemH (WYH_02805).

## C5 isoprenoid biosynthesis, non-mevalonate pathway (module M00096, partly present)
1) D-Glyceraldehyde 3-phosphate + Pyruvate <=> 1-Deoxy-D-xylulose 5-phosphate. Pyruvate + D-Glyceraldehyde 3-phosphate <=> 1-Deoxy-D-xylulose 5-phosphate + CO2 (R05636, EC 2.2.1.7). Catalysed by 1-deoxy-D-xylulose-5-phosphate synthase: dxs (WYH_02173).
2) 1-Deoxy-D-xylulose 5-phosphate <=> 2-C-Methyl-D-erythritol 4-phosphate. 2-C-Methyl-D-erythritol 4-phosphate + NADP+ <=> 1-Deoxy-D-xylulose 5-phosphate + NADPH + H+ (R05688, EC 1.1.1.267). Catalysed by 1-deoxy-D-xylulose-5-phosphate reductoisomerase: dxr (WYH_00833).
3) 2-C-Methyl-D-erythritol 4-phosphate <=> 4-(Cytidine 5'-diphospho)-2-C-methyl-D-erythritol. 2-C-Methyl-D-erythritol 4-phosphate + CTP <=> 4-(Cytidine 5'-diphospho)-2-C-methyl-D-erythritol + Diphosphate (R05633, EC 2.7.7.60). Catalysed by 2-C-methyl-D-erythritol 4-phosphate cytidylyltransferase / 2-C-methyl-D-erythritol 2,4-cyclodiphosphate synthase: ispDF (WYH_00558).
4) 4-(Cytidine 5'-diphospho)-2-C-methyl-D-erythritol <=> 2-Phospho-4-(cytidine 5'-diphospho)-2-C-methyl-D-erythritol. 4-(Cytidine 5'-diphospho)-2-C-methyl-D-erythritol + ATP <=> 2-Phospho-4-(cytidine 5'-diphospho)-2-C-methyl-D-erythritol + ADP (R05634, EC 2.7.1.148). Catalysed by 4-diphosphocytidyl-2-C-methyl-D-erythritol kinase: ispE (WYH_00674).
5) 2-Phospho-4-(cytidine 5'-diphospho)-2-C-methyl-D-erythritol <=> 2-C-Methyl-D-erythritol 2,4-cyclodiphosphate. 2-Phospho-4-(cytidine 5'-diphospho)-2-C-methyl-D-erythritol <=> 2-C-Methyl-D-erythritol 2,4-cyclodiphosphate + CMP (R05637, EC 4.6.1.12). Catalysed by 2-C-methyl-D-erythritol 4-phosphate cytidylyltransferase / 2-C-methyl-D-erythritol 2,4-cyclodiphosphate synthase: ispDF.
6) 2-C-Methyl-D-erythritol 2,4-cyclodiphosphate <=> 1-Hydroxy-2-methyl-2-butenyl 4-diphosphate. 2-C-Methyl-D-erythritol 2,4-cyclodiphosphate + 2 Reduced ferredoxin <=> 1-Hydroxy-2-methyl-2-butenyl 4-diphosphate + H2O + 2 Oxidized ferredoxin (R08689, EC 1.17.7.1). Catalysed by (E)-4-hydroxy-3-methylbut-2-enyl-diphosphate synthase: ispG (WYH_01620). Alternatively: 1-Hydroxy-2-methyl-2-butenyl 4-diphosphate + H2O + Oxidized flavodoxin <=> 2-C-Methyl-D-erythritol 2,4-cyclodiphosphate + Reduced flavodoxin (R10859, EC 1.17.7.3). Catalysed by (E)-4-hydroxy-3-methylbut-2-enyl-diphosphate synthase: ispG.
7) 1-Hydroxy-2-methyl-2-butenyl 4-diphosphate <=> Isopentenyl diphosphate. 1-Hydroxy-2-methyl-2-butenyl 4-diphosphate + 2 Reduced ferredoxin + 2 H+ <=> Isopentenyl diphosphate + 2 Oxidized ferredoxin + H2O (R05884, EC 1.17.7.4). Catalysed by 4-hydroxy-3-methylbut-2-en-1-yl diphosphate reductase: ispH (WYH_01393).
8) Isopentenyl diphosphate <=> Dimethylallyl diphosphate. Reaction R01123. No gene is listed for this step.

## Lysine biosynthesis, DAP aminotransferase pathway, aspartate => lysine (module M00527, partly present)
1) L-Aspartate <=> 4-Phospho-L-aspartate. Reaction R00480 (ask), as in step 1 of module M00018.
2) 4-Phospho-L-aspartate <=> L-Aspartate 4-semialdehyde. Reaction R02291 (asd2), as in step 2 of module M00018.
3) L-Aspartate 4-semialdehyde <=> (2S,4S)-4-Hydroxy-2,3,4,5-tetrahydrodipicolinate. L-Aspartate 4-semialdehyde + Pyruvate <=> (2S,4S)-4-Hydroxy-2,3,4,5-tetrahydrodipicolinate + H2O (R10147, EC 4.3.3.7). Catalysed by 4-hydroxy-tetrahydrodipicolinate synthase: dapA (WYH_00153).
4) (2S,4S)-4-Hydroxy-2,3,4,5-tetrahydrodipicolinate <=> 2,3,4,5-Tetrahydrodipicolinate. 2,3,4,5-Tetrahydrodipicolinate + NAD+ + H2O <=> (2S,4S)-4-Hydroxy-2,3,4,5-tetrahydrodipicolinate + NADH + H+ (R04198, EC 1.17.1.8). Catalysed by 4-hydroxy-tetrahydrodipicolinate reductase: dapB (WYH_01654). Alternatively: 2,3,4,5-Tetrahydrodipicolinate + NADP+ + H2O <=> (2S,4S)-4-Hydroxy-2,3,4,5-tetrahydrodipicolinate + NADPH + H+ (R04199, EC 1.17.1.8). Catalysed by 4-hydroxy-tetrahydrodipicolinate reductase: dapB.
5) 2,3,4,5-Tetrahydrodipicolinate <=> LL-2,6-Diaminoheptanedioate. Reaction R07613. No gene is listed for this step.
6) LL-2,6-Diaminoheptanedioate <=> meso-2,6-Diaminoheptanedioate (R02735, EC 5.1.1.7). Catalysed by diaminopimelate epimerase: dapF (WYH_00811).
7) meso-2,6-Diaminoheptanedioate <=> L-Lysine. meso-2,6-Diaminoheptanedioate <=> L-Lysine + CO2 (R00451, EC 4.1.1.20). Catalysed by diaminopimelate decarboxylase: btrK (WYH_00663), lysA (WYH_01292).

## Ubiquinone biosynthesis, prokaryotes, chorismate (+ polyprenyl-PP) => ubiquinol (module M00117, partly present)
1) Chorismate <=> 4-Hydroxybenzoate. Reaction R01302. No gene is listed for this step.
2) 4-Hydroxybenzoate + all-trans-Polyprenyl diphosphate <=> 4-Hydroxy-3-polyprenylbenzoate. all-trans-Polyprenyl diphosphate + 4-Hydroxybenzoate <=> 4-Hydroxy-3-polyprenylbenzoate + Diphosphate (R05000, EC 2.5.1.39). Catalysed by 4-hydroxybenzoate polyprenyltransferase: ubiA (WYH_01249).
3) 4-Hydroxy-3-polyprenylbenzoate <=> 2-Polyprenylphenol. Reaction R04985. No gene is listed for this step.
4) 2-Polyprenylphenol <=> 2-Polyprenyl-6-hydroxyphenol. Reaction R08768. No gene is listed for this step.
5) 2-Polyprenyl-6-hydroxyphenol <=> 2-Polyprenyl-6-methoxyphenol. 2-Polyprenyl-6-hydroxyphenol + S-Adenosyl-L-methionine <=> 2-Polyprenyl-6-methoxyphenol + S-Adenosyl-L-homocysteine (R08769, EC 2.1.1.222). Catalysed by 2-polyprenyl-6-hydroxyphenyl methylase / 3-demethylubiquinone-9 3-methyltransferase: ubiG (WYH_01938).
6) 2-Polyprenyl-6-methoxyphenol <=> 2-Methoxy-6-all-trans-polyprenyl-1,4-benzoquinol. 2-Polyprenyl-6-methoxyphenol + Oxygen <=> 2-Methoxy-6-all-trans-polyprenyl-1,4-benzoquinol + H2O (R12658, EC 1.14.13.-). Catalysed by 2-octaprenyl-6-methoxyphenol hydroxylase: ubiH (WYH_03237).
